Metabolic pathways - Flavobacterium sp. CLA17 (part 3 of 3)
KEGG pathway flav01100
Organism: Flavobacterium sp. CLA17 (Prokaryotes > Bacteria > Bacteroidota > Flavobacterium)
Derived from the reference map by orthology, which does not show that the pathway is active here.
Only part of this genome's gene assignments is listed here.

Further reactions:
- Nitrite <=> Ammonia. Ammonia + 3 NAD+ + 2 H2O <=> Nitrite + 3 NADH + 3 H+ (R00787, EC 1.7.1.15). Catalysed by nitrite reductase (NADH) large subunit: nirB (HAV12_007625); nitrite reductase (NADH) small subunit: nirD (HAV12_007620).
- Ubiquinone + NADH + H+ => Ubiquinol + NAD+. Ubiquinone + NADH + H+ + 4 H+ <=> Ubiquinol + NAD+ + 4 H+ (R11945, EC 7.1.1.2). Catalysed by NADH-quinone oxidoreductase subunit F: nuoF (HAV12_022745); NADH-quinone oxidoreductase subunit H: nuoH (HAV12_022755); NADH-quinone oxidoreductase subunit K: nuoK (HAV12_022775); NADH-quinone oxidoreductase subunit L: nuoL (HAV12_022780).
- 2-Oxoadipate <=> Glutaryl-CoA. 2-Oxoadipate + CoA + NAD+ <=> Glutaryl-CoA + CO2 + NADH + H+ (R01933, EC 1.2.1.-). Catalysed by dihydrolipoyl dehydrogenase: lpdA; 2-oxoglutarate dehydrogenase E2 component (dihydrolipoamide succinyltransferase): HAV12_006075.
- Malonyl-[acyl-carrier protein] + Hexadecanoyl-[acp] <=> 3-Oxostearoyl-[acp]. Hexadecanoyl-[acp] + Malonyl-[acyl-carrier protein] <=> 3-Oxostearoyl-[acp] + Acyl-carrier protein + CO2 (R07762, EC 2.3.1.179). Catalysed by 3-oxoacyl-[acyl-carrier-protein] synthase II: fabF.
- 3-Oxostearoyl-[acp] <=> (3R)-3-Hydroxyoctadecanoyl-[acyl-carrier protein]. 3-Oxostearoyl-[acp] + NADPH + H+ <=> (3R)-3-Hydroxyoctadecanoyl-[acyl-carrier protein] + NADP+ (R07763, EC 1.1.1.100). Catalysed by 3-oxoacyl-[acyl-carrier protein] reductase: fabG.
- Propanoyl-CoA <=> Propanoyl phosphate. Propanoyl-CoA + Orthophosphate <=> Propanoyl phosphate + CoA (R00921, EC 2.3.1.8). Catalysed by phosphate acetyltransferase: pta.
- L-Glutamate <=> L-Glutamine. L-Glutamine + H2O <=> L-Glutamate + Ammonia (R00256, EC 6.3.5.5). Catalysed by carbamoyl-phosphate synthase large subunit: carB; carbamoyl-phosphate synthase small subunit: carA.
- L-Glutamate <=> D-Glutamate (R00260, EC 5.1.1.3). Catalysed by glutamate racemase: murI (HAV12_020465).
- 2-Oxoglutarate <=> L-Glutamate. 2 L-Glutamate + NADP+ <=> L-Glutamine + 2-Oxoglutarate + NADPH + H+ (R00114, EC 1.4.1.13). Catalysed by glutamate synthase (NADPH) large chain: gltB.
- L-Glutamate <=> (S)-1-Pyrroline-5-carboxylate. (S)-1-Pyrroline-5-carboxylate + NAD+ + 2 H2O <=> L-Glutamate + NADH + H+ (R00707, EC 1.2.1.88). Catalysed by 1-pyrroline-5-carboxylate dehydrogenase: pruA.
- (4R)-4-Hydroxy-2-oxoglutarate <=> L-erythro-4-Hydroxyglutamate. L-erythro-4-Hydroxyglutamate + 2-Oxoglutarate <=> (4R)-4-Hydroxy-2-oxoglutarate + L-Glutamate (R05052, EC 2.6.1.1). Catalysed by aspartate aminotransferase: HAV12_017450, HAV12_020160.
- L-erythro-4-Hydroxyglutamate <=> L-1-Pyrroline-3-hydroxy-5-carboxylate. L-1-Pyrroline-3-hydroxy-5-carboxylate + NAD+ + 2 H2O <=> L-erythro-4-Hydroxyglutamate + NADH + H+ (R04444, EC 1.2.1.88). Catalysed by 1-pyrroline-5-carboxylate dehydrogenase: pruA.
- L-erythro-4-Hydroxyglutamate <=> L-1-Pyrroline-3-hydroxy-5-carboxylate. L-1-Pyrroline-3-hydroxy-5-carboxylate + NADP+ + 2 H2O <=> L-erythro-4-Hydroxyglutamate + NADPH + H+ (R04445, EC 1.2.1.88). Catalysed by 1-pyrroline-5-carboxylate dehydrogenase: pruA.
- L-erythro-4-Hydroxyglutamate <=> L-4-Hydroxyglutamate semialdehyde. L-erythro-4-Hydroxyglutamate + NADH + H+ <=> L-4-Hydroxyglutamate semialdehyde + NAD+ + H2O (R05051, EC 1.2.1.88). Catalysed by 1-pyrroline-5-carboxylate dehydrogenase: pruA.
- Acetate <=> Acetyl adenylate. ATP + Acetate <=> Diphosphate + Acetyl adenylate (R00316, EC 6.2.1.1). Catalysed by acetyl-CoA synthetase: acs.
- Acetyl adenylate <=> Acetyl-CoA. Acetyl adenylate + CoA <=> AMP + Acetyl-CoA (R00236, EC 6.2.1.1). Catalysed by acetyl-CoA synthetase: acs.
- Acetaldehyde <=> Acetate. Acetaldehyde + NAD+ + H2O <=> Acetate + NADH + H+ (R00710, EC 1.2.1.3). Catalysed by aldehyde dehydrogenase (NAD+): HAV12_007305, HAV12_012925.
- alpha-D-Ribose 1,2-cyclic phosphate 5-phosphate <=> D-Ribose 1,5-bisphosphate. alpha-D-Ribose 1,2-cyclic phosphate 5-phosphate + H2O <=> D-Ribose 1,5-bisphosphate (R10205, EC 3.1.4.55). Catalysed by phosphoribosyl 1,2-cyclic phosphate phosphodiesterase: HAV12_016680.
- Pyruvate <=> Acetyl-CoA. Pyruvate + CoA + NAD+ <=> Acetyl-CoA + CO2 + NADH + H+ (R00209, EC 1.2.1.104). Catalysed by pyruvate dehydrogenase E1 component subunit alpha: pdhA (HAV12_021195); dihydrolipoyl dehydrogenase: lpdA.
- L-Cysteate <=> 3-Sulfopyruvate. L-Cysteate + 2-Oxoglutarate <=> 3-Sulfopyruvate + L-Glutamate (R02433, EC 2.6.1.1). Catalysed by aspartate aminotransferase: HAV12_017450, HAV12_020160.
- D-Alanine <=> D-Alanyl-D-alanine. ATP + 2 D-Alanine <=> ADP + Orthophosphate + D-Alanyl-D-alanine (R01150, EC 6.3.2.4). Catalysed by D-alanine-D-alanine ligase: HAV12_015850.
- 3-Sulfinylpyruvate <=> 3-Sulfino-L-alanine. 3-Sulfino-L-alanine + 2-Oxoglutarate <=> 3-Sulfinylpyruvate + L-Glutamate (R02619, EC 2.6.1.1). Catalysed by aspartate aminotransferase: HAV12_017450, HAV12_020160.
- Mercaptopyruvate <=> L-Cysteine. L-Cysteine + 2-Oxoglutarate <=> Mercaptopyruvate + Glutamate (R00896, EC 2.6.1.1). Catalysed by aspartate aminotransferase: HAV12_017450, HAV12_020160.
- Methylglyoxal <=> Hydroxyacetone. Methylglyoxal + NADPH + H+ <=> Hydroxyacetone + NADP+ (R02528, EC 1.1.1.-). Catalysed by NADP-dependent alcohol dehydrogenase: HAV12_002010.
- Phosphoenolpyruvate <=> Pyruvate. Nucleoside triphosphate + Pyruvate <=> NDP + Phosphoenolpyruvate (R02320, EC 2.7.1.40). Catalysed by pyruvate kinase: pyk.
- 2-Oxoglutarate <=> Succinyl-CoA. 2-Oxoglutarate + CoA + NAD+ <=> Succinyl-CoA + CO2 + NADH + H+ (R08549, EC 1.2.1.105). Catalysed by dihydrolipoyl dehydrogenase: lpdA; 2-oxoglutarate dehydrogenase E2 component (dihydrolipoamide succinyltransferase): HAV12_006075.
- (S)-Methylmalonate semialdehyde <=> Methylmalonate. (S)-Methylmalonate semialdehyde + NAD+ + H2O <=> Methylmalonate + NADH + H+ (R03869, EC 1.2.1.3). Catalysed by aldehyde dehydrogenase (NAD+): HAV12_007305, HAV12_012925.
- Phenylpyruvate <=> 2-Hydroxyphenylacetate. Phenylpyruvate + Oxygen <=> 2-Hydroxyphenylacetate + CO2 (R01372, EC 1.13.11.27). Catalysed by 4-hydroxyphenylpyruvate dioxygenase: hppD.
- L-Phenylalanine <=> 2-Phenylacetamide. L-Phenylalanine + Oxygen <=> 2-Phenylacetamide + CO2 (R00698, EC 1.11.1.21). Catalysed by catalase-peroxidase: katG (HAV12_009890).
- Mandelonitrile <=> Prunasin. Prunasin + H2O <=> Mandelonitrile + D-Glucose (R02558, EC 3.2.1.21). Catalysed by beta-glucosidase: HAV12_001955, HAV12_006850, HAV12_015155, HAV12_018565.
- Prunasin <=> Amygdalin. Prunasin + D-Glucose <=> Amygdalin + H2O (R02985, EC 3.2.1.21). Catalysed by beta-glucosidase: HAV12_001955, HAV12_006850, HAV12_015155, HAV12_018565.
- Quercetin <=> Isoquercitrin. Isoquercitrin + H2O <=> Quercetin + beta-D-Glucose (R13065, EC 3.2.1.21). Catalysed by beta-glucosidase: HAV12_001955, HAV12_006850, HAV12_015155, HAV12_018565.
- 4-Coumaryl alcohol <=> p-Hydroxyphenyl lignin (R04007, EC 1.11.1.21). Catalysed by catalase-peroxidase: katG.
- Coniferyl alcohol <=> Guaiacyl lignin (R02596, EC 1.11.1.21). Catalysed by catalase-peroxidase: katG.
- Sinapyl alcohol <=> Syringyl lignin (R03919, EC 1.11.1.21). Catalysed by catalase-peroxidase: katG.
- Itaconate <=> Itaconyl-CoA. ATP + Itaconate + CoA <=> ADP + Orthophosphate + Itaconyl-CoA (R02404, EC 6.2.1.5). Catalysed by succinyl-CoA synthetase alpha subunit: sucD; succinyl-CoA synthetase beta subunit: sucC.
- D-Ribulose 5-phosphate <=> D-Ribulose. ATP + D-Ribulose <=> ADP + D-Ribulose 5-phosphate (R01526, EC 2.7.1.16). Catalysed by L-ribulokinase: HAV12_000375.
- GDP <=> GTP. GTP + Pyruvate <=> GDP + Phosphoenolpyruvate (R00430, EC 2.7.1.40). Catalysed by pyruvate kinase: pyk.
- Guanine <=> GMP. GMP + Diphosphate <=> Guanine + 5-Phospho-alpha-D-ribose 1-diphosphate (R01229, EC 2.4.2.8). Catalysed by hypoxanthine phosphoribosyltransferase: hpt (HAV12_003800).
- Xanthine <=> Xanthosine 5'-phosphate. Xanthosine 5'-phosphate + Diphosphate <=> Xanthine + 5-Phospho-alpha-D-ribose 1-diphosphate (R02142, EC 2.4.2.8). Catalysed by hypoxanthine phosphoribosyltransferase: hpt.
- Xanthosine 5'-phosphate <=> Xanthosine. Xanthosine 5'-phosphate + H2O <=> Xanthosine + Orthophosphate (R02719, EC 3.1.3.5). Catalysed by 5'/3'-nucleotidase: surE.
- dGTP <=> Deoxyguanosine. dGTP + H2O <=> Deoxyguanosine + Triphosphate (R01856, EC 3.1.5.1). Catalysed by dGTPase: HAV12_021330.
- Deoxyguanosine <=> dGMP. dGMP + H2O <=> Deoxyguanosine + Orthophosphate (R01968, EC 3.1.3.5). Catalysed by 5'/3'-nucleotidase: surE.
- Tetrahydrofolate <=> 10-Formyltetrahydrofolate. 10-Formyltetrahydrofolate + H2O <=> Formate + Tetrahydrofolate (R00944, EC 3.5.1.10). Catalysed by formyltetrahydrofolate deformylase: purU (HAV12_017230).
- Tetrahydrofolate <=> 5,10-Methenyltetrahydrofolate. 5'-Phosphoribosylglycinamide + 5,10-Methenyltetrahydrofolate + H2O <=> 5'-Phosphoribosyl-N-formylglycinamide + Tetrahydrofolate (R04326, EC 2.1.2.2). Catalysed by phosphoribosylglycinamide formyltransferase 1: purN.
- dATP <=> dADP. dATP + Pyruvate <=> dADP + Phosphoenolpyruvate (R01138, EC 2.7.1.40). Catalysed by pyruvate kinase: pyk.
- dAMP <=> Deoxyadenosine. dAMP + H2O <=> Deoxyadenosine + Orthophosphate (R02088, EC 3.1.3.5). Catalysed by 5'/3'-nucleotidase: surE.
- Deoxyadenosine <=> Deoxyinosine. Deoxyadenosine + H2O <=> Deoxyinosine + Ammonia (R02556, EC 3.5.4.4). Catalysed by adenosine deaminase: HAV12_015630.
- IMP <=> Hypoxanthine. IMP + Diphosphate <=> Hypoxanthine + 5-Phospho-alpha-D-ribose 1-diphosphate (R01132, EC 2.4.2.8). Catalysed by hypoxanthine phosphoribosyltransferase: hpt.
- Dimethylallyl diphosphate <=> tRNA containing 6-isopentenyladenosine. Dimethylallyl diphosphate + tRNA adenine <=> Diphosphate + tRNA containing 6-isopentenyladenosine (R01122, EC 2.5.1.75). Catalysed by tRNA dimethylallyltransferase: miaA (HAV12_015425).
- alpha-D-Glucose <=> D-Fructose (R00878, EC 5.3.1.5). Catalysed by xylose isomerase: xylA (HAV12_001925), xylA (HAV12_018515).
- D-Fructose 1-phosphate <=> Glycerone phosphate. D-Fructose 1-phosphate <=> Glycerone phosphate + D-Glyceraldehyde (R02568, EC 4.1.2.13). Catalysed by fructose-bisphosphate aldolase, class II: fbaA.
- CTP <=> CMP. CTP + H2O <=> CMP + Diphosphate (R00515, EC 3.6.1.-). Catalysed by nucleoside triphosphate pyrophosphatase: maf (HAV12_011690).
- CMP <=> Cytidine. CMP + H2O <=> Cytidine + Orthophosphate (R00511, EC 3.1.3.5). Catalysed by 5'/3'-nucleotidase: surE.
- Cytidine <=> Uridine. Cytidine + H2O <=> Uridine + Ammonia (R01878, EC 3.5.4.5). Catalysed by cytidine deaminase: cdd (HAV12_021190).
- CMP <=> Cytidine. ATP + Cytidine <=> ADP + CMP (R00513, EC 2.7.1.48). Catalysed by uridine kinase: udk (HAV12_005725).
- CMP <=> Cytidine. UTP + Cytidine <=> UDP + CMP (R00516). Catalysed by uridine kinase: udk.
- CMP <=> Cytidine. GTP + Cytidine <=> GDP + CMP (R00517, EC 2.7.1.48). Catalysed by uridine kinase: udk.
- CMP <=> Cytidine. dATP + Cytidine <=> dADP + CMP (R01548). Catalysed by uridine kinase: udk.
- CMP <=> Cytidine. dGTP + Cytidine <=> dGDP + CMP (R02091). Catalysed by uridine kinase: udk.
- CMP <=> Cytidine. dCTP + Cytidine <=> dCDP + CMP (R02371). Catalysed by uridine kinase: udk.
- CMP <=> Cytidine. dUTP + Cytidine <=> dUDP + CMP (R02372). Catalysed by uridine kinase: udk.
- Uroporphyrinogen I <=> Coproporphyrinogen I. Uroporphyrinogen I <=> Coproporphyrinogen I + 4 CO2 (R04972, EC 4.1.1.37). Catalysed by uroporphyrinogen decarboxylase: hemE.
- Heme <=> Heme O. Heme + H2O + trans,trans-Farnesyl diphosphate <=> Heme O + Diphosphate (R07411, EC 2.5.1.141). Catalysed by heme o synthase: cyoE (HAV12_020610).
- Hydroxyproline <=> L-1-Pyrroline-3-hydroxy-5-carboxylate. Hydroxyproline + NAD+ <=> L-1-Pyrroline-3-hydroxy-5-carboxylate + NADH + H+ (R03291, EC 1.5.1.2). Catalysed by pyrroline-5-carboxylate reductase: proC.
- Hydroxyproline <=> L-1-Pyrroline-3-hydroxy-5-carboxylate. Hydroxyproline + NADP+ <=> L-1-Pyrroline-3-hydroxy-5-carboxylate + NADPH + H+ (R03293, EC 1.5.1.2). Catalysed by pyrroline-5-carboxylate reductase: proC.
- UMP <=> UTP. UTP + H2O <=> UMP + Diphosphate (R00662, EC 3.6.1.-). Catalysed by nucleoside triphosphate pyrophosphatase: maf.
- UMP <=> Uridine. UMP + H2O <=> Uridine + Orthophosphate (R00963, EC 3.1.3.5). Catalysed by 5'/3'-nucleotidase: surE.
- UMP <=> Uracil. UMP + Diphosphate <=> Uracil + 5-Phospho-alpha-D-ribose 1-diphosphate (R00966, EC 2.4.2.9). Catalysed by uracil phosphoribosyltransferase: upp (HAV12_000815).
- UMP <=> Uridine. UTP + Uridine <=> UDP + UMP (R00967). Catalysed by uridine kinase: udk.
- UMP <=> Uridine. GTP + Uridine <=> GDP + UMP (R00968, EC 2.7.1.48). Catalysed by uridine kinase: udk.
- UMP <=> Uridine. ITP + Uridine <=> IDP + UMP (R00970). Catalysed by uridine kinase: udk.
- UMP <=> Uridine. dGTP + Uridine <=> dGDP + UMP (R01880). Catalysed by uridine kinase: udk.
- UMP <=> Uridine. dTTP + Uridine <=> dTDP + UMP (R02097). Catalysed by uridine kinase: udk.
- UMP <=> Uridine. dCTP + Uridine <=> dCDP + UMP (R02327). Catalysed by uridine kinase: udk.
- UMP <=> Uridine. dUTP + Uridine <=> dUDP + UMP (R02332). Catalysed by uridine kinase: udk.
- Thiamin diphosphate <=> Thiamin monophosphate. Thiamin diphosphate + H2O <=> Thiamin monophosphate + Orthophosphate (R00615, EC 3.6.1.-). Catalysed by ribosome biogenesis GTPase / thiamine phosphate phosphatase: rsgA.
- 2-Polyprenyl-6-methoxy-1,4-benzoquinone <=> 2-Polyprenyl-3-methyl-6-methoxy-1,4-benzoquinone. 2-Polyprenyl-6-methoxy-1,4-benzoquinone + S-Adenosyl-L-methionine <=> 2-Polyprenyl-3-methyl-6-methoxy-1,4-benzoquinone + S-Adenosyl-L-homocysteine (R08774). Catalysed by demethylmenaquinone methyltransferase / 2-methoxy-6-polyprenyl-1,4-benzoquinol methylase: ubiE.
- Links Ubiquinol and Ubiquinone. 2 Ubiquinol + Oxygen + 4 H+ <=> 2 Ubiquinone + 2 H2O + 4 H+ (R11325, EC 7.1.1.7). Catalysed by cytochrome bd ubiquinol oxidase subunit II: cydB (HAV12_006680).
- UDP-N-acetylmuramoyl-L-alanyl-gamma-D-glutamyl-meso-2,6-diaminopimelate <=> UDP-N-acetylmuramoyl-L-alanyl-D-glutamyl-6-carboxy-L-lysyl-D-alanyl-D-alanine. ATP + UDP-N-acetylmuramoyl-L-alanyl-gamma-D-glutamyl-meso-2,6-diaminopimelate + D-Alanyl-D-alanine <=> ADP + Orthophosphate + UDP-N-acetylmuramoyl-L-alanyl-D-glutamyl-6-carboxy-L-lysyl-D-alanyl-D-alanine (R04617, EC 6.3.2.10). Catalysed by UDP-N-acetylmuramoyl-tripeptide--D-alanyl-D-alanine ligase: murF (HAV12_021170).
- Undecaprenyl-diphospho-N-acetylmuramoyl-L-alanyl-D-glutamyl-meso-2,6-diaminopimeloyl-D-alanyl-D-alanine <=> Undecaprenyl-diphospho-N-acetylmuramoyl-(N-acetylglucosamine)-L-alanyl-D-glutamyl-meso-2,6-diaminopimeloyl-D-alanyl-D-alanine. Undecaprenyl-diphospho-N-acetylmuramoyl-L-alanyl-D-glutamyl-meso-2,6-diaminopimeloyl-D-alanyl-D-alanine + UDP-N-acetyl-alpha-D-glucosamine <=> Undecaprenyl-diphospho-N-acetylmuramoyl-(N-acetylglucosamine)-L-alanyl-D-glutamyl-meso-2,6-diaminopimeloyl-D-alanyl-D-alanine + UDP (R05032, EC 2.4.1.227). Catalysed by UDP-N-acetylglucosamine--N-acetylmuramyl-(pentapeptide) pyrophosphoryl-undecaprenol N-acetylglucosamine transferase: murG (HAV12_019850).
- Sucrose <=> D-Glucose + D-Fructose. Sucrose + H2O <=> D-Fructose + D-Glucose (R00801, EC 3.2.1.20). Catalysed by alpha-glucosidase: HAV12_006255.
- Cellobiose <=> D-Glucose. Cellobiose + H2O <=> 2 D-Glucose (R00306, EC 3.2.1.21). Catalysed by beta-glucosidase: HAV12_001955, HAV12_006850, HAV12_015155, HAV12_018565.
- Cellodextrin <=> Cellobiose. Cellodextrin + (n-2) H2O <=> (n-2) D-Glucose + Cellobiose (R02887, EC 3.2.1.21). Catalysed by beta-glucosidase: HAV12_001955, HAV12_006850, HAV12_015155, HAV12_018565.
- beta-D-Glucoside <=> D-Glucose. beta-D-Glucoside + H2O <=> D-Glucose + ROH (R03527, EC 3.2.1.21). Catalysed by beta-glucosidase: HAV12_001955, HAV12_006850, HAV12_015155, HAV12_018565.
- D-Glucuronolactone <=> D-Glucarate. D-Glucuronolactone + NAD+ + 2 H2O <=> D-Glucarate + NADH + H+ (R02957, EC 1.2.1.3). Catalysed by aldehyde dehydrogenase (NAD+): HAV12_007305, HAV12_012925.
- L-Arabinose <=> L-Ribulose (R01761, EC 5.3.1.4). Catalysed by L-arabinose isomerase: araA (HAV12_000365).
- Indole-3-acetaldehyde <=> Indole-3-acetate. Indole-3-acetaldehyde + NAD+ + H2O <=> Indole-3-acetate + NADH + H+ (R02678, EC 1.2.1.3). Catalysed by aldehyde dehydrogenase (NAD+): HAV12_007305, HAV12_012925.
- L-Formylkynurenine <=> Formylanthranilate. L-Formylkynurenine + H2O <=> Formylanthranilate + L-Alanine (R03936, EC 3.7.1.3). Catalysed by kynureninase: kynU.
- Anthranilate <=> L-Kynurenine. L-Kynurenine + H2O <=> Anthranilate + L-Alanine (R00987, EC 3.7.1.3). Catalysed by kynureninase: kynU.
- 3-Hydroxyanthranilate <=> Cinnavalininate. 2 3-Hydroxyanthranilate + 4 Oxygen <=> Cinnavalininate + 2 Superoxide + 2 Hydrogen peroxide + 2 H+ (R02670, EC 1.11.1.21, 1.11.1.6). Catalysed by catalase: HAV12_010445, HAV12_013265; catalase-peroxidase: katG.
- Nicotinate D-ribonucleotide <=> Nicotinate. Nicotinate D-ribonucleotide + Diphosphate + ADP + Orthophosphate <=> Nicotinate + 5-Phospho-alpha-D-ribose 1-diphosphate + ATP + H2O + H+ (R01724, EC 6.3.4.21). Catalysed by nicotinate phosphoribosyltransferase: pncB (HAV12_016550).
- Nicotinate D-ribonucleotide <=> Nicotinate D-ribonucleoside. Nicotinate D-ribonucleotide + H2O <=> Nicotinate D-ribonucleoside + Orthophosphate (R03346, EC 3.1.3.5). Catalysed by 5'/3'-nucleotidase: surE.
- dGDP <=> dGTP. dGTP + Pyruvate <=> dGDP + Phosphoenolpyruvate (R01858, EC 2.7.1.40). Catalysed by pyruvate kinase: pyk.
- dGDP <=> dGMP. ATP + dGMP <=> ADP + dGDP (R02090, EC 2.7.4.8). Catalysed by guanylate kinase: gmk.
- Pyridoxal phosphate <=> Pyridoxamine phosphate. Pyridoxamine phosphate + H2O + Oxygen <=> Pyridoxal phosphate + Ammonia + Hydrogen peroxide (R00277, EC 1.4.3.5). Catalysed by pyridoxamine 5'-phosphate oxidase: pdxH.
- dTTP <=> dTMP. dTTP + H2O <=> dTMP + Diphosphate (R11323, EC 3.6.1.-). Catalysed by nucleoside triphosphate pyrophosphatase: maf.
- Thymidine <=> dTMP. dTMP + H2O <=> Thymidine + Orthophosphate (R01569, EC 3.1.3.5). Catalysed by 5'/3'-nucleotidase: surE.
- 7,8-Diaminononanoate <=> 8-Amino-7-(carboxyamino)nonanoate. 7,8-Diaminononanoate + CO2 <=> 8-Amino-7-(carboxyamino)nonanoate (R12933, EC 6.3.3.3). Catalysed by dethiobiotin synthetase: bioD.
- Starch <=> Dextrin. Starch <=> Dextrin + Maltose (R02112, EC 3.2.1.1). Catalysed by alpha-amylase: HAV12_018805.
- Maltodextrin <=> Maltose. Maltodextrin + H2O <=> Maltose (R11262, EC 3.2.1.1). Catalysed by alpha-amylase: HAV12_018805.
- Maltose <=> D-Glucose. Maltose + H2O <=> 2 D-Glucose (R00028, EC 3.2.1.20). Catalysed by alpha-glucosidase: HAV12_006255.
- O-Acetyl-L-serine <=> S-Sulfo-L-cysteine. O-Acetyl-L-serine + Thiosulfate <=> S-Sulfo-L-cysteine + Acetate (R03132, EC 2.5.1.144). Catalysed by S-sulfo-L-cysteine synthase (O-acetyl-L-serine-dependent): cysM (HAV12_016435).
- Naringenin <=> Naringenin 7-O-beta-D-glucoside. Naringenin 7-O-beta-D-glucoside + H2O <=> Naringenin + beta-D-Glucose (R13081, EC 3.2.1.21). Catalysed by beta-glucosidase: HAV12_001955, HAV12_006850, HAV12_015155, HAV12_018565.
- (S)-4-Hydroxymandelonitrile <=> Dhurrin. Dhurrin + H2O <=> (S)-4-Hydroxymandelonitrile + beta-D-Glucose (R10035, EC 3.2.1.21). Catalysed by beta-glucosidase: HAV12_001955, HAV12_006850, HAV12_015155, HAV12_018565.
- N-Acylsphingosine <=> Glucosylceramide. Glucosylceramide + H2O <=> D-Glucose + N-Acylsphingosine (R01498, EC 3.2.1.45). Catalysed by glucosylceramidase: HAV12_021145.
- L-Ribulose 5-phosphate <=> L-Ribulose. ATP + L-Ribulose <=> ADP + L-Ribulose 5-phosphate (R02439, EC 2.7.1.16). Catalysed by L-ribulokinase: HAV12_000375.
- Propanoate <=> Propanoyl-CoA. ATP + Propanoate + CoA <=> AMP + Diphosphate + Propanoyl-CoA (R00925, EC 6.2.1.1). Catalysed by acetyl-CoA synthetase: acs.
- D-Tagatose 6-phosphate <=> D-Tagatose 1,6-bisphosphate. D-Tagatose 6-phosphate + ATP <=> D-Tagatose 1,6-bisphosphate + ADP (R03236, EC 2.7.1.11). Catalysed by 6-phosphofructokinase 1: pfkA.
- D-Tagatose 6-phosphate <=> D-Tagatose 1,6-bisphosphate. CTP + D-Tagatose 6-phosphate <=> CDP + D-Tagatose 1,6-bisphosphate (R03237, EC 2.7.1.11). Catalysed by 6-phosphofructokinase 1: pfkA.
- D-Tagatose 6-phosphate <=> D-Tagatose 1,6-bisphosphate. UTP + D-Tagatose 6-phosphate <=> UDP + D-Tagatose 1,6-bisphosphate (R03238, EC 2.7.1.11). Catalysed by 6-phosphofructokinase 1: pfkA.
- D-Tagatose 6-phosphate <=> D-Tagatose 1,6-bisphosphate. ITP + D-Tagatose 6-phosphate <=> IDP + D-Tagatose 1,6-bisphosphate (R03239, EC 2.7.1.11). Catalysed by 6-phosphofructokinase 1: pfkA.
- 4-Aminobutyraldehyde <=> 4-Aminobutanoate. 4-Aminobutyraldehyde + NADP+ + H2O <=> 4-Aminobutanoate + NADPH + H+ (R01986, EC 1.2.1.3). Catalysed by aldehyde dehydrogenase (NAD+): HAV12_007305, HAV12_012925.
- 4-Aminobutyraldehyde <=> 4-Aminobutanoate. 4-Aminobutyraldehyde + NAD+ + H2O <=> 4-Aminobutanoate + NADH + H+ (R02549, EC 1.2.1.3). Catalysed by aldehyde dehydrogenase (NAD+): HAV12_007305, HAV12_012925.
- L-Glutamate 5-semialdehyde <=> L-Glutamate. L-Glutamate 5-semialdehyde + NAD+ + H2O <=> L-Glutamate + NADH + H+ (R00245, EC 1.2.1.88). Catalysed by 1-pyrroline-5-carboxylate dehydrogenase: pruA.
- D-Galactose <=> D-Tagatose (R13545, EC 5.3.1.4). Catalysed by L-arabinose isomerase: araA.
- Lactose <=> alpha-D-Glucose + D-Galactose. Lactose + H2O <=> alpha-D-Glucose + D-Galactose (R01678, EC 3.2.1.23). Catalysed by beta-galactosidase: HAV12_007760.
- N-Acetyl-D-glucosamine 6-phosphate <=> N-Acetylmuramic acid 6-phosphate. (R)-Lactate + N-Acetyl-D-glucosamine 6-phosphate <=> N-Acetylmuramic acid 6-phosphate + H2O (R08555, EC 4.2.1.126). Catalysed by N-acetylmuramic acid 6-phosphate etherase: murQ (HAV12_016490).
- D-Glucose 6-phosphate <=> D-Fructose 6-phosphate (R00771, EC 5.3.1.9). Catalysed by glucose-6-phosphate isomerase: pgi.
- Lactosylceramide <=> Glucosylceramide. Lactosylceramide + H2O <=> Glucosylceramide + D-Galactose (R03355, EC 3.2.1.23). Catalysed by beta-galactosidase: HAV12_007760.
- Glutathione <=> Cys-Gly. Glutathione + H2O <=> Cys-Gly + L-Glutamate (R00494, EC 3.4.19.13). Catalysed by gamma-glutamyltranspeptidase / glutathione hydrolase: ggt (HAV12_008430).
- Cys-Gly <=> Glycine + L-Cysteine. Cys-Gly + H2O <=> L-Cysteine + Glycine (R00899, EC 3.4.11.2). Catalysed by aminopeptidase N: HAV12_012595.
- Glutathione <=> (5-L-Glutamyl)-L-amino acid. Glutathione + L-Amino acid <=> Cys-Gly + (5-L-Glutamyl)-L-amino acid (R01262, EC 2.3.2.2). Catalysed by gamma-glutamyltranspeptidase / glutathione hydrolase: ggt.
- R-S-Glutathione <=> R-S-Cysteinylglycine. R-S-Glutathione + H2O <=> R-S-Cysteinylglycine + L-Glutamate (R03916, EC 2.3.2.2). Catalysed by gamma-glutamyltranspeptidase / glutathione hydrolase: ggt.
- R-S-Cysteinylglycine <=> S-Substituted L-cysteine. R-S-Cysteinylglycine + H2O <=> S-Substituted L-cysteine + Glycine (R04951, EC 3.4.11.2). Catalysed by aminopeptidase N: HAV12_012595.
- Glutathione disulfide <=> Glutathione. Hydrogen peroxide + 2 Glutathione <=> Glutathione disulfide + 2 H2O (R00274, EC 1.11.1.9). Catalysed by glutathione peroxidase: HAV12_011735.
- L-Asparagine <=> L-Aspartate. ATP + L-Aspartate + L-Glutamine + H2O <=> AMP + Diphosphate + L-Asparagine + L-Glutamate (R00578, EC 6.3.5.4). Catalysed by asparagine synthase (glutamine-hydrolysing): asnB (HAV12_009930), asnB (HAV12_017500), asnB (HAV12_017505).
- D-Xylose <=> D-Xylulose (R01432, EC 5.3.1.5). Catalysed by xylose isomerase: xylA.
- Deoxycytidine <=> dCMP. dCMP + H2O <=> Deoxycytidine + Orthophosphate (R01664, EC 3.1.3.5). Catalysed by 5'/3'-nucleotidase: surE.
- Pyridoxal <=> Pyridoxamine. Pyridoxamine + H2O + Oxygen <=> Pyridoxal + Ammonia + Hydrogen peroxide (R01710, EC 1.4.3.5). Catalysed by pyridoxamine 5'-phosphate oxidase: pdxH.
- Pyridoxal <=> Pyridoxine. Pyridoxine + Oxygen <=> Pyridoxal + Hydrogen peroxide (R01711, EC 1.4.3.5). Catalysed by pyridoxamine 5'-phosphate oxidase: pdxH.
- Imidazole-4-acetaldehyde <=> Imidazole-4-acetate. Imidazole-4-acetaldehyde + NAD+ + H2O <=> Imidazole-4-acetate + NADH + H+ (R04065, EC 1.2.1.3). Catalysed by aldehyde dehydrogenase (NAD+): HAV12_007305, HAV12_012925.
- Nicotinamide-beta-riboside <=> Nicotinamide D-ribonucleotide. Nicotinamide D-ribonucleotide + H2O <=> Nicotinamide-beta-riboside + Orthophosphate (R02323, EC 3.1.3.5). Catalysed by 5'/3'-nucleotidase: surE.
- Nicotinamide D-ribonucleotide <=> NAD+. ATP + Nicotinamide D-ribonucleotide <=> Diphosphate + NAD+ (R00137, EC 2.7.7.18). Catalysed by nicotinate-nucleotide adenylyltransferase: HAV12_002065.
- Deoxycytidine <=> Deoxyuridine. Deoxycytidine + H2O <=> Deoxyuridine + Ammonia (R02485, EC 3.5.4.5). Catalysed by cytidine deaminase: cdd.
- Deoxyuridine <=> dUMP. dUMP + H2O <=> Deoxyuridine + Orthophosphate (R02102, EC 3.1.3.5). Catalysed by 5'/3'-nucleotidase: surE.
- beta-D-Fructose 6-phosphate <=> alpha-D-Glucose 6-phosphate. alpha-D-Glucose 6-phosphate <=> beta-D-Fructose 6-phosphate (R02740, EC 5.3.1.9). Catalysed by glucose-6-phosphate isomerase: pgi.
- 2-Deoxy-D-ribose 5-phosphate <=> D-Glyceraldehyde 3-phosphate. 2-Deoxy-D-ribose 5-phosphate <=> D-Glyceraldehyde 3-phosphate + Acetaldehyde (R01066, EC 4.1.2.4). Catalysed by deoxyribose-phosphate aldolase: deoC (HAV12_020620).
- 3-Oxoacyl-[acyl-carrier protein] <=> (3R)-3-Hydroxyacyl-[acyl-carrier protein]. (3R)-3-Hydroxyacyl-[acyl-carrier protein] + NADP+ <=> 3-Oxoacyl-[acyl-carrier protein] + NADPH + H+ (R02767, EC 1.1.1.100). Catalysed by 3-oxoacyl-[acyl-carrier protein] reductase: fabG.
- UDP-N-acetylmuramoyl-L-alanine <=> UDP-N-acetylmuramoyl-L-alanyl-D-glutamate. ATP + UDP-N-acetylmuramoyl-L-alanine + D-Glutamate <=> ADP + Orthophosphate + UDP-N-acetylmuramoyl-L-alanyl-D-glutamate (R02783, EC 6.3.2.9). Catalysed by UDP-N-acetylmuramoylalanine--D-glutamate ligase: murD (HAV12_019860).
- UDP-N-acetylmuramoyl-L-alanyl-gamma-D-glutamyl-L-lysine <=> UDPMurNAc(oyl-L-Ala-D-gamma-Glu-L-Lys-D-Ala-D-Ala). ATP + UDP-N-acetylmuramoyl-L-alanyl-gamma-D-glutamyl-L-lysine + D-Alanyl-D-alanine <=> ADP + Orthophosphate + UDPMurNAc(oyl-L-Ala-D-gamma-Glu-L-Lys-D-Ala-D-Ala) (R04573, EC 6.3.2.10). Catalysed by UDP-N-acetylmuramoyl-tripeptide--D-alanyl-D-alanine ligase: murF.
- MurAc(oyl-L-Ala-D-gamma-Glu-L-Lys-D-Ala-D-Ala)-diphospho-undecaprenol <=> Undecaprenyl-diphospho-N-acetylmuramoyl-(N-acetylglucosamine)-L-alanyl-gamma-D-glutamyl-L-lysyl-D-alanyl-D-alanine. MurAc(oyl-L-Ala-D-gamma-Glu-L-Lys-D-Ala-D-Ala)-diphospho-undecaprenol + UDP-N-acetyl-alpha-D-glucosamine <=> Undecaprenyl-diphospho-N-acetylmuramoyl-(N-acetylglucosamine)-L-alanyl-gamma-D-glutamyl-L-lysyl-D-alanyl-D-alanine + UDP (R05662, EC 2.4.1.227). Catalysed by UDP-N-acetylglucosamine--N-acetylmuramyl-(pentapeptide) pyrophosphoryl-undecaprenol N-acetylglucosamine transferase: murG.
- 4-Trimethylammoniobutanal <=> 4-Trimethylammoniobutanoate. 4-Trimethylammoniobutanal + NAD+ + H2O <=> 4-Trimethylammoniobutanoate + NADH + H+ (R03283, EC 1.2.1.3). Catalysed by aldehyde dehydrogenase (NAD+): HAV12_007305, HAV12_012925.
- 3'-AMP <=> Adenosine. 3'-AMP + H2O <=> Adenosine + Orthophosphate (R01562, EC 3.1.3.6). Catalysed by 5'/3'-nucleotidase: surE.
- 3'-UMP <=> Uridine. 3'-UMP + H2O <=> Uridine + Orthophosphate (R01877, EC 3.1.3.6). Catalysed by 5'/3'-nucleotidase: surE.
- Carbamate <=> Carbamoyl phosphate. ATP + Carbamate <=> ADP + Carbamoyl phosphate (R01395, EC 6.3.5.5). Catalysed by carbamoyl-phosphate synthase large subunit: carB; carbamoyl-phosphate synthase small subunit: carA.
- D-Allose 6-phosphate <=> D-Allulose 6-phosphate (R09030, EC 5.3.1.6). Catalysed by ribose 5-phosphate isomerase B: rpiB.
- 3'-CMP <=> Cytidine. 3'-CMP + H2O <=> Cytidine + Orthophosphate (R02370, EC 3.1.3.6). Catalysed by 5'/3'-nucleotidase: surE.
- 5-Hydroxyindoleacetaldehyde <=> 5-Hydroxyindoleacetate. 5-Hydroxyindoleacetaldehyde + NAD+ + H2O <=> 5-Hydroxyindoleacetate + H+ + NADH (R04903, EC 1.2.1.3). Catalysed by aldehyde dehydrogenase (NAD+): HAV12_007305, HAV12_012925.
- Selenohomocysteine <=> L-Selenomethionine. Selenohomocysteine + 5-Methyltetrahydropteroyltri-L-glutamate <=> L-Selenomethionine + Tetrahydropteroyltri-L-glutamate (R09365, EC 2.1.1.13, 2.1.1.14). Catalysed by 5-methyltetrahydrofolate--homocysteine methyltransferase: metH; 5-methyltetrahydropteroyltriglutamate--homocysteine methyltransferase: metE.
- L-Selenomethionine <=> Selenomethionyl-tRNA(Met). ATP + L-Selenomethionine + tRNA(Met) <=> AMP + Diphosphate + Selenomethionyl-tRNA(Met) (R04773, EC 6.1.1.10). Catalysed by methionyl-tRNA synthetase: metG (HAV12_001565).
- D-Urobilinogen <=> Bilirubin beta-diglucuronide. Bilirubin beta-diglucuronide + 2 H2O + 3 Reduced acceptor <=> D-Urobilinogen + 2 D-Glucuronate + 3 Acceptor (R04979, EC 3.2.1.31). Catalysed by beta-glucuronidase: HAV12_007715, HAV12_009380.
- Guanosine 3'-phosphate <=> Guanosine. Guanosine 3'-phosphate + H2O <=> Guanosine + Orthophosphate (R02148, EC 3.1.3.6). Catalysed by 5'/3'-nucleotidase: surE.
- trans-3-Chloroacrylic acid <=> trans-3-Chloroallyl aldehyde. trans-3-Chloroallyl aldehyde + H2O <=> trans-3-Chloroacrylic acid + 2 H+ (R05237, EC 1.2.1.3). Catalysed by aldehyde dehydrogenase (NAD+): HAV12_007305, HAV12_012925.
- cis-3-Chloroacrylic acid <=> cis-3-Chloroallyl aldehyde. cis-3-Chloroallyl aldehyde + H2O <=> cis-3-Chloroacrylic acid + 2 H+ (R05238, EC 1.2.1.3). Catalysed by aldehyde dehydrogenase (NAD+): HAV12_007305, HAV12_012925.
- Chloroacetic acid <=> Chloroacetaldehyde. Chloroacetaldehyde + NAD+ + H2O <=> Chloroacetic acid + NADH + H+ (R05286, EC 1.2.1.3). Catalysed by aldehyde dehydrogenase (NAD+): HAV12_007305, HAV12_012925.
- Linamarin <=> Acetone cyanohydrin. Linamarin + H2O <=> Acetone cyanohydrin + beta-D-Glucose (R10040, EC 3.2.1.21). Catalysed by beta-glucosidase: HAV12_001955, HAV12_006850, HAV12_015155, HAV12_018565.
- (S)-2-Aminobutanoate <=> 2-Oxobutanoate. (S)-2-Aminobutanoate + 2-Oxoglutarate <=> 2-Oxobutanoate + L-Glutamate (R10991, EC 2.6.1.42). Catalysed by branched-chain amino acid aminotransferase: HAV12_005065, HAV12_007060.
- H. pylori KDO2-lipid IVA <=> Stearoyl-KDO2-lipid IVA. Octadecanoyl-[acyl-carrier protein] + H. pylori KDO2-lipid IVA <=> Stearoyl-KDO2-lipid IVA + Acyl-carrier protein (R12193, EC 2.3.1.-). Catalysed by Kdo2-lipid IVA lauroyltransferase/acyltransferase: HAV12_008450.
- Daidzin <=> Daidzein. Daidzin + H2O <=> Daidzein + beta-D-Glucose (R13051, EC 3.2.1.21). Catalysed by beta-glucosidase: HAV12_001955, HAV12_006850, HAV12_015155, HAV12_018565.
- Acyl-[acyl-carrier protein] + Malonyl-[acyl-carrier protein] <=> 3-Oxoacyl-[acyl-carrier protein] + CO2 + Acyl-carrier protein (R02768, EC 2.3.1.179). Catalysed by 3-oxoacyl-[acyl-carrier-protein] synthase II: fabF.

Other genes on the map:
- atpB (HAV12_000770): F-type H+-transporting ATPase subunit a [K02108]
- atpE (HAV12_000765): F-type H+-transporting ATPase subunit c [K02110]
- atpH (HAV12_000755): F-type H+-transporting ATPase subunit delta [K02113]
- atpG (HAV12_000745): F-type H+-transporting ATPase subunit gamma [K02115]
- mtgA (HAV12_002565): peptidoglycan glycosyltransferase [K03814; EC 2.4.99.28]
- pbpC (HAV12_021300): penicillin-binding protein 1C [K05367; EC 2.4.99.28]
- mrdA (HAV12_021680): penicillin-binding protein 2 [K05515; EC 3.4.16.4]

Modules complete in this genome:
- Lysine biosynthesis, DAP aminotransferase pathway, aspartate => lysine (M00527)
- Valine/isoleucine biosynthesis, pyruvate => valine / 2-oxobutanoate => isoleucine (M00019)
- Histidine biosynthesis, PRPP => histidine (M00026)
- De novo purine biosynthesis, PRPP + glutamine => IMP (M00048)
- Adenine ribonucleotide biosynthesis, IMP => ADP,ATP (M00049)
- CMP-KDO biosynthesis, ribulose-5P => CMP-KDO (M00063)
- Histidine degradation, histidine => N-formiminoglutamate => glutamate (M00045)
- NADH:quinone oxidoreductase, prokaryotes (M00144)
- Citrate cycle, second carbon oxidation, 2-oxoglutarate => oxaloacetate (M00011)
- Glyoxylate cycle (M00012)
- Glycolysis, core module involving three-carbon compounds (M00002)
- Gluconeogenesis, oxaloacetate => fructose-6P (M00003)
- Pentose phosphate pathway, oxidative phase, glucose-6P => ribulose-5P (M00006)
- Pantothenate biosynthesis, valine/L-aspartate => pantothenate (M00119)
- Pentose phosphate pathway, non-oxidative phase, fructose-6P => ribose-5P (M00007)
- Proline biosynthesis, glutamate => proline (M00015)
- Coenzyme A biosynthesis, pantothenate => CoA (M00120)
- Heme biosynthesis, plants and bacteria, glutamate => heme (M00121)
- Biotin biosynthesis, pimeloyl-ACP/CoA => biotin (M00123)
- Isoleucine biosynthesis, pyruvate => 2-oxobutanoate (M00535)
- Glycine cleavage system (M00621)
- Galactose degradation, Leloir pathway, galactose => alpha-D-glucose-1P (M00632)
- UDP-Gal biosynthesis, Gal => UDP-Gal (M00554)
- Isoleucine biosynthesis, threonine => 2-oxobutanoate => isoleucine (M00570)
- F-type ATPase, prokaryotes and chloroplasts (M00157)
- Phosphate acetyltransferase-acetate kinase pathway, acetyl-CoA => acetate (M00579)
- Leucine biosynthesis, 2-oxoisovalerate => 2-oxoisocaproate (M00432)
- Fatty acid biosynthesis, elongation (M00083)
- dTDP-L-Rha biosynthesis, Glc-1P => dTDP-L-Rha (M00793)
- Glycogen biosynthesis, glucose-1P => glycogen/starch (M00854)
- Lipoic acid biosynthesis, plants and bacteria, octanoyl-ACP => dihydrolipoyl-E2/H (M00881)
- Proline metabolism (M00972)
- GDP-Man biosynthesis, Fru-6P => GDP-Man (M01000)
